irreversible_cochliobolus_maize_leaf_community (niazchebuet/mazie_CH): Reactions with no subsystem (part 77 of 174)
Organism: an organism or community that the file does not name
3767 reactions and 3447 genes.

1561. (rev) (MR00822[c]_REV)
   CO2 + CoA + 3-Oxo-Behenoyl-Acps -> Eicosanoyl-CoA + Malonyl-[Acyl-Carrier Protein]  (cytosol)
   Genes: GRMZM2G003190 or GRMZM2G012863 or GRMZM2G003190 or GRMZM2G168956 or GRMZM2G003190 or fae2 or GRMZM2G003190 or GRMZM2G111677 or GRMZM2G003190 or GRMZM5G854500 or GRMZM2G003190 or GRMZM2G151476 or GRMZM2G003190 or GRMZM2G152105 or GRMZM2G003190 or GRMZM2G104626 or GRMZM2G003190 or AC233893.1_FGP003 or GRMZM2G003190 or GRMZM2G036411 or GRMZM2G003190 or GRMZM2G060481 or GRMZM2G003190 or GRMZM2G393897 or GRMZM2G003190 or GRMZM2G108894 or GRMZM2G003190 or GRMZM2G072205 or GRMZM2G003190 or GRMZM2G135498 or GRMZM2G003190 or GRMZM2G168304 or GRMZM2G003190 or GRMZM2G160417 or GRMZM2G003190 or GRMZM2G156620 or GRMZM2G003190 or GRMZM2G477683 or GRMZM2G003190 or GRMZM2G007757 or GRMZM2G003190 or GRMZM2G569948 or GRMZM2G003190 or GRMZM5G894016 or GRMZM2G003190 or GRMZM2G003501 or GRMZM2G003190 or GRMZM2G062718 or GRMZM2G003190 or GRMZM2G409312 or GRMZM2G003190 or GRMZM2G022563 or GRMZM2G003190 or GRMZM2G124335 or GRMZM2G003190 or GRMZM2G445602 or GRMZM2G003190 or GRMZM2G164974 or GRMZM2G003190 or GRMZM2G149636 or GRMZM2G003190 or GRMZM2G003138 or GRMZM2G003190 or GRMZM2G063024 or GRMZM2G003190 or GRMZM2G380650 or GRMZM2G003190 or GRMZM2G167438 or GRMZM2G012863 or GRMZM2G168956 or GRMZM2G012863 or fae2 or GRMZM2G012863 or GRMZM2G111677 or GRMZM2G012863 or GRMZM5G854500 or GRMZM2G012863 or GRMZM2G151476 or GRMZM2G012863 or GRMZM2G152105 or GRMZM2G012863 or GRMZM2G104626 or GRMZM2G012863 or AC233893.1_FGP003 or GRMZM2G012863 or GRMZM2G036411 or GRMZM2G012863 or GRMZM2G060481 or GRMZM2G012863 or GRMZM2G393897 or GRMZM2G012863 or GRMZM2G108894 or GRMZM2G012863 or GRMZM2G072205 or GRMZM2G012863 or GRMZM2G135498 or GRMZM2G012863 or GRMZM2G168304 or GRMZM2G012863 or GRMZM2G160417 or GRMZM2G012863 or GRMZM2G156620 or GRMZM2G012863 or GRMZM2G477683 or GRMZM2G012863 or GRMZM2G007757 or GRMZM2G012863 or GRMZM2G569948 or GRMZM2G012863 or GRMZM5G894016 or GRMZM2G012863 or GRMZM2G003501 or GRMZM2G012863 or GRMZM2G062718 or GRMZM2G012863 or GRMZM2G409312 or GRMZM2G012863 or GRMZM2G022563 or GRMZM2G012863 or GRMZM2G124335 or GRMZM2G012863 or GRMZM2G445602 or GRMZM2G012863 or GRMZM2G164974 or GRMZM2G012863 or GRMZM2G149636 or GRMZM2G012863 or GRMZM2G003138 or GRMZM2G012863 or GRMZM2G063024 or GRMZM2G012863 or GRMZM2G380650 or GRMZM2G012863 or GRMZM2G167438 or GRMZM2G168956 or fae2 or GRMZM2G168956 or GRMZM2G111677 or GRMZM2G168956 or GRMZM5G854500 or GRMZM2G168956 or GRMZM2G151476 or GRMZM2G168956 or GRMZM2G152105 or GRMZM2G168956 or GRMZM2G104626 or GRMZM2G168956 or AC233893.1_FGP003 or GRMZM2G168956 or GRMZM2G036411 or GRMZM2G168956 or GRMZM2G060481 or GRMZM2G168956 or GRMZM2G393897 or GRMZM2G168956 or GRMZM2G108894 or GRMZM2G168956 or GRMZM2G072205 or GRMZM2G168956 or GRMZM2G135498 or GRMZM2G168956 or GRMZM2G168304 or GRMZM2G168956 or GRMZM2G160417 or GRMZM2G168956 or GRMZM2G156620 or GRMZM2G168956 or GRMZM2G477683 or GRMZM2G168956 or GRMZM2G007757 or GRMZM2G168956 or GRMZM2G569948 or GRMZM2G168956 or GRMZM5G894016 or GRMZM2G168956 or GRMZM2G003501 or GRMZM2G168956 or GRMZM2G062718 or GRMZM2G168956 or GRMZM2G409312 or GRMZM2G168956 or GRMZM2G022563 or GRMZM2G168956 or GRMZM2G124335 or GRMZM2G168956 or GRMZM2G445602 or GRMZM2G168956 or GRMZM2G164974 or GRMZM2G168956 or GRMZM2G149636 or GRMZM2G168956 or GRMZM2G003138 or GRMZM2G168956 or GRMZM2G063024 or GRMZM2G168956 or GRMZM2G380650 or GRMZM2G168956 or GRMZM2G167438 or fae2 or GRMZM2G111677 or fae2 or GRMZM5G854500 or fae2 or GRMZM2G151476 or fae2 or GRMZM2G152105 or fae2 or GRMZM2G104626 or fae2 or AC233893.1_FGP003 or fae2 or GRMZM2G036411 or fae2 or GRMZM2G060481 or fae2 or GRMZM2G393897 or fae2 or GRMZM2G108894 or fae2 or GRMZM2G072205 or fae2 or GRMZM2G135498 or fae2 or GRMZM2G168304 or fae2 or GRMZM2G160417 or fae2 or GRMZM2G156620 or fae2 or GRMZM2G477683 or fae2 or GRMZM2G007757 or fae2 or GRMZM2G569948 or fae2 or GRMZM5G894016 or fae2 or GRMZM2G003501 or fae2 or GRMZM2G062718 or fae2 or GRMZM2G409312 or fae2 or GRMZM2G022563 or fae2 or GRMZM2G124335 or fae2 or GRMZM2G445602 or fae2 or GRMZM2G164974 or fae2 or GRMZM2G149636 or fae2 or GRMZM2G003138 or fae2 or GRMZM2G063024 or fae2 or GRMZM2G380650 or fae2 or GRMZM2G167438 or GRMZM2G111677 or GRMZM5G854500 or GRMZM2G111677 or GRMZM2G151476 or GRMZM2G111677 or GRMZM2G152105 or GRMZM2G111677 or GRMZM2G104626 or GRMZM2G111677 or AC233893.1_FGP003 or GRMZM2G111677 or GRMZM2G036411 or GRMZM2G111677 or GRMZM2G060481 or GRMZM2G111677 or GRMZM2G393897 or GRMZM2G111677 or GRMZM2G108894 or GRMZM2G111677 or GRMZM2G072205 or GRMZM2G111677 or GRMZM2G135498 or GRMZM2G111677 or GRMZM2G168304 or GRMZM2G111677 or GRMZM2G160417 or GRMZM2G111677 or GRMZM2G156620 or GRMZM2G111677 or GRMZM2G477683 or GRMZM2G111677 or GRMZM2G007757 or GRMZM2G111677 or GRMZM2G569948 or GRMZM2G111677 or GRMZM5G894016 or GRMZM2G111677 or GRMZM2G003501 or GRMZM2G111677 or GRMZM2G062718 or GRMZM2G111677 or GRMZM2G409312 or GRMZM2G111677 or GRMZM2G022563 or GRMZM2G111677 or GRMZM2G124335 or GRMZM2G111677 or GRMZM2G445602 or GRMZM2G111677 or GRMZM2G164974 or GRMZM2G111677 or GRMZM2G149636 or GRMZM2G111677 or GRMZM2G003138 or GRMZM2G111677 or GRMZM2G063024 or GRMZM2G111677 or GRMZM2G380650 or GRMZM2G111677 or GRMZM2G167438 or GRMZM5G854500 or GRMZM2G151476 or GRMZM5G854500 or GRMZM2G152105 or GRMZM5G854500 or GRMZM2G104626 or GRMZM5G854500 or AC233893.1_FGP003 or GRMZM5G854500 or GRMZM2G036411 or GRMZM5G854500 or GRMZM2G060481 or GRMZM5G854500 or GRMZM2G393897 or GRMZM5G854500 or GRMZM2G108894 or GRMZM5G854500 or GRMZM2G072205 or GRMZM5G854500 or GRMZM2G135498 or GRMZM5G854500 or GRMZM2G168304 or GRMZM5G854500 or GRMZM2G160417 or GRMZM5G854500 or GRMZM2G156620 or GRMZM5G854500 or GRMZM2G477683 or GRMZM5G854500 or GRMZM2G007757 or GRMZM5G854500 or GRMZM2G569948 or GRMZM5G854500 or GRMZM5G894016 or GRMZM5G854500 or GRMZM2G003501 or GRMZM5G854500 or GRMZM2G062718 or GRMZM5G854500 or GRMZM2G409312 or GRMZM5G854500 or GRMZM2G022563 or GRMZM5G854500 or GRMZM2G124335 or GRMZM5G854500 or GRMZM2G445602 or GRMZM5G854500 or GRMZM2G164974 or GRMZM5G854500 or GRMZM2G149636 or GRMZM5G854500 or GRMZM2G003138 or GRMZM5G854500 or GRMZM2G063024 or GRMZM5G854500 or GRMZM2G380650 or GRMZM5G854500 or GRMZM2G167438 or GRMZM2G151476 or GRMZM2G152105 or GRMZM2G151476 or GRMZM2G104626 or GRMZM2G151476 or AC233893.1_FGP003 or GRMZM2G151476 or GRMZM2G036411 or GRMZM2G151476 or GRMZM2G060481 or GRMZM2G151476 or GRMZM2G393897 or GRMZM2G151476 or GRMZM2G108894 or GRMZM2G151476 or GRMZM2G072205 or GRMZM2G151476 or GRMZM2G135498 or GRMZM2G151476 or GRMZM2G168304 or GRMZM2G151476 or GRMZM2G160417 or GRMZM2G151476 or GRMZM2G156620 or GRMZM2G151476 or GRMZM2G477683 or GRMZM2G151476 or GRMZM2G007757 or GRMZM2G151476 or GRMZM2G569948 or GRMZM2G151476 or GRMZM5G894016 or GRMZM2G151476 or GRMZM2G003501 or GRMZM2G151476 or GRMZM2G062718 or GRMZM2G151476 or GRMZM2G409312 or GRMZM2G151476 or GRMZM2G022563 or GRMZM2G151476 or GRMZM2G124335 or GRMZM2G151476 or GRMZM2G445602 or GRMZM2G151476 or GRMZM2G164974 or GRMZM2G151476 or GRMZM2G149636 or GRMZM2G151476 or GRMZM2G003138 or GRMZM2G151476 or GRMZM2G063024 or GRMZM2G151476 or GRMZM2G380650 or GRMZM2G151476 or GRMZM2G167438 or GRMZM2G152105 or GRMZM2G104626 or GRMZM2G152105 or AC233893.1_FGP003 or GRMZM2G152105 or GRMZM2G036411 or GRMZM2G152105 or GRMZM2G060481 or GRMZM2G152105 or GRMZM2G393897 or GRMZM2G152105 or GRMZM2G108894 or GRMZM2G152105 or GRMZM2G072205 or GRMZM2G152105 or GRMZM2G135498 or GRMZM2G152105 or GRMZM2G168304 or GRMZM2G152105 or GRMZM2G160417 or GRMZM2G152105 or GRMZM2G156620 or GRMZM2G152105 or GRMZM2G477683 or GRMZM2G152105 or GRMZM2G007757 or GRMZM2G152105 or GRMZM2G569948 or GRMZM2G152105 or GRMZM5G894016 or GRMZM2G152105 or GRMZM2G003501 or GRMZM2G152105 or GRMZM2G062718 or GRMZM2G152105 or GRMZM2G409312 or GRMZM2G152105 or GRMZM2G022563 or GRMZM2G152105 or GRMZM2G124335 or GRMZM2G152105 or GRMZM2G445602 or GRMZM2G152105 or GRMZM2G164974 or GRMZM2G152105 or GRMZM2G149636 or GRMZM2G152105 or GRMZM2G003138 or GRMZM2G152105 or GRMZM2G063024 or GRMZM2G152105 or GRMZM2G380650 or GRMZM2G152105 or GRMZM2G167438 or GRMZM2G104626 or AC233893.1_FGP003 or GRMZM2G104626 or GRMZM2G036411 or GRMZM2G104626 or GRMZM2G060481 or GRMZM2G104626 or GRMZM2G393897 or GRMZM2G104626 or GRMZM2G108894 or GRMZM2G104626 or GRMZM2G072205 or GRMZM2G104626 or GRMZM2G135498 or GRMZM2G104626 or GRMZM2G168304 or GRMZM2G104626 or GRMZM2G160417 or GRMZM2G104626 or GRMZM2G156620 or GRMZM2G104626 or GRMZM2G477683 or GRMZM2G104626 or GRMZM2G007757 or GRMZM2G104626 or GRMZM2G569948 or GRMZM2G104626 or GRMZM5G894016 or GRMZM2G104626 or GRMZM2G003501 or GRMZM2G104626 or GRMZM2G062718 or GRMZM2G104626 or GRMZM2G409312 or GRMZM2G104626 or GRMZM2G022563 or GRMZM2G104626 or GRMZM2G124335 or GRMZM2G104626 or GRMZM2G445602 or GRMZM2G104626 or GRMZM2G164974 or GRMZM2G104626 or GRMZM2G149636 or GRMZM2G104626 or GRMZM2G003138 or GRMZM2G104626 or GRMZM2G063024 or GRMZM2G104626 or GRMZM2G380650 or GRMZM2G104626 or GRMZM2G167438 or AC233893.1_FGP003 or GRMZM2G036411 or AC233893.1_FGP003 or GRMZM2G060481 or AC233893.1_FGP003 or GRMZM2G393897 or AC233893.1_FGP003 or GRMZM2G108894 or AC233893.1_FGP003 or GRMZM2G072205 or AC233893.1_FGP003 or GRMZM2G135498 or AC233893.1_FGP003 or GRMZM2G168304 or AC233893.1_FGP003 or GRMZM2G160417 or AC233893.1_FGP003 or GRMZM2G156620 or AC233893.1_FGP003 or GRMZM2G477683 or AC233893.1_FGP003 or GRMZM2G007757 or AC233893.1_FGP003 or GRMZM2G569948 or AC233893.1_FGP003 or GRMZM5G894016 or AC233893.1_FGP003 or GRMZM2G003501 or AC233893.1_FGP003 or GRMZM2G062718 or AC233893.1_FGP003 or GRMZM2G409312 or AC233893.1_FGP003 or GRMZM2G022563 or AC233893.1_FGP003 or GRMZM2G124335 or AC233893.1_FGP003 or GRMZM2G445602 or AC233893.1_FGP003 or GRMZM2G164974 or AC233893.1_FGP003 or GRMZM2G149636 or AC233893.1_FGP003 or GRMZM2G003138 or AC233893.1_FGP003 or GRMZM2G063024 or AC233893.1_FGP003 or GRMZM2G380650 or AC233893.1_FGP003 or GRMZM2G167438 or GRMZM2G036411 or GRMZM2G060481 or GRMZM2G036411 or GRMZM2G393897 or GRMZM2G036411 or GRMZM2G108894 or GRMZM2G036411 or GRMZM2G072205 or GRMZM2G036411 or GRMZM2G135498 or GRMZM2G036411 or GRMZM2G168304 or GRMZM2G036411 or GRMZM2G160417 or GRMZM2G036411 or GRMZM2G156620 or GRMZM2G036411 or GRMZM2G477683 or GRMZM2G036411 or GRMZM2G007757 or GRMZM2G036411 or GRMZM2G569948 or GRMZM2G036411 or GRMZM5G894016 or GRMZM2G036411 or GRMZM2G003501 or GRMZM2G036411 or GRMZM2G062718 or GRMZM2G036411 or GRMZM2G409312 or GRMZM2G036411 or GRMZM2G022563 or GRMZM2G036411 or GRMZM2G124335 or GRMZM2G036411 or GRMZM2G445602 or GRMZM2G036411 or GRMZM2G164974 or GRMZM2G036411 or GRMZM2G149636 or GRMZM2G036411 or GRMZM2G003138 or GRMZM2G036411 or GRMZM2G063024 or GRMZM2G036411 or GRMZM2G380650 or GRMZM2G036411 or GRMZM2G167438 or GRMZM2G060481 or GRMZM2G393897 or GRMZM2G060481 or GRMZM2G108894 or GRMZM2G060481 or GRMZM2G072205 or GRMZM2G060481 or GRMZM2G135498 or GRMZM2G060481 or GRMZM2G168304 or GRMZM2G060481 or GRMZM2G160417 or GRMZM2G060481 or GRMZM2G156620 or GRMZM2G060481 or GRMZM2G477683 or GRMZM2G060481 or GRMZM2G007757 or GRMZM2G060481 or GRMZM2G569948 or GRMZM2G060481 or GRMZM5G894016 or GRMZM2G060481 or GRMZM2G003501 or GRMZM2G060481 or GRMZM2G062718 or GRMZM2G060481 or GRMZM2G409312 or GRMZM2G060481 or GRMZM2G022563 or GRMZM2G060481 or GRMZM2G124335 or GRMZM2G060481 or GRMZM2G445602 or GRMZM2G060481 or GRMZM2G164974 or GRMZM2G060481 or GRMZM2G149636 or GRMZM2G060481 or GRMZM2G003138 or GRMZM2G060481 or GRMZM2G063024 or GRMZM2G060481 or GRMZM2G380650 or GRMZM2G060481 or GRMZM2G167438 or GRMZM2G393897 or GRMZM2G108894 or GRMZM2G393897 or GRMZM2G072205 or GRMZM2G393897 or GRMZM2G135498 or GRMZM2G393897 or GRMZM2G168304 or GRMZM2G393897 or GRMZM2G160417 or GRMZM2G393897 or GRMZM2G156620 or GRMZM2G393897 or GRMZM2G477683 or GRMZM2G393897 or GRMZM2G007757 or GRMZM2G393897 or GRMZM2G569948 or GRMZM2G393897 or GRMZM5G894016 or GRMZM2G393897 or GRMZM2G003501 or GRMZM2G393897 or GRMZM2G062718 or GRMZM2G393897 or GRMZM2G409312 or GRMZM2G393897 or GRMZM2G022563 or GRMZM2G393897 or GRMZM2G124335 or GRMZM2G393897 or GRMZM2G445602 or GRMZM2G393897 or GRMZM2G164974 or GRMZM2G393897 or GRMZM2G149636 or GRMZM2G393897 or GRMZM2G003138 or GRMZM2G393897 or GRMZM2G063024 or GRMZM2G393897 or GRMZM2G380650 or GRMZM2G393897 or GRMZM2G167438 or GRMZM2G108894 or GRMZM2G072205 or GRMZM2G108894 or GRMZM2G135498 or GRMZM2G108894 or GRMZM2G168304 or GRMZM2G108894 or GRMZM2G160417 or GRMZM2G108894 or GRMZM2G156620 or GRMZM2G108894 or GRMZM2G477683 or GRMZM2G108894 or GRMZM2G007757 or GRMZM2G108894 or GRMZM2G569948 or GRMZM2G108894 or GRMZM5G894016 or GRMZM2G108894 or GRMZM2G003501 or GRMZM2G108894 or GRMZM2G062718 or GRMZM2G108894 or GRMZM2G409312 or GRMZM2G108894 or GRMZM2G022563 or GRMZM2G108894 or GRMZM2G124335 or GRMZM2G108894 or GRMZM2G445602 or GRMZM2G108894 or GRMZM2G164974 or GRMZM2G108894 or GRMZM2G149636 or GRMZM2G108894 or GRMZM2G003138 or GRMZM2G108894 or GRMZM2G063024 or GRMZM2G108894 or GRMZM2G380650 or GRMZM2G108894 or GRMZM2G167438 or GRMZM2G072205 or GRMZM2G135498 or GRMZM2G072205 or GRMZM2G168304 or GRMZM2G072205 or GRMZM2G160417 or GRMZM2G072205 or GRMZM2G156620 or GRMZM2G072205 or GRMZM2G477683 or GRMZM2G072205 or GRMZM2G007757 or GRMZM2G072205 or GRMZM2G569948 or GRMZM2G072205 or GRMZM5G894016 or GRMZM2G072205 or GRMZM2G003501 or GRMZM2G072205 or GRMZM2G062718 or GRMZM2G072205 or GRMZM2G409312 or GRMZM2G072205 or GRMZM2G022563 or GRMZM2G072205 or GRMZM2G124335 or GRMZM2G072205 or GRMZM2G445602 or GRMZM2G072205 or GRMZM2G164974 or GRMZM2G072205 or GRMZM2G149636 or GRMZM2G072205 or GRMZM2G003138 or GRMZM2G072205 or GRMZM2G063024 or GRMZM2G072205 or GRMZM2G380650 or GRMZM2G072205 or GRMZM2G167438 or GRMZM2G135498 or GRMZM2G168304 or GRMZM2G135498 or GRMZM2G160417 or GRMZM2G135498 or GRMZM2G156620 or GRMZM2G135498 or GRMZM2G477683 or GRMZM2G135498 or GRMZM2G007757 or GRMZM2G135498 or GRMZM2G569948 or GRMZM2G135498 or GRMZM5G894016 or GRMZM2G135498 or GRMZM2G003501 or GRMZM2G135498 or GRMZM2G062718 or GRMZM2G135498 or GRMZM2G409312 or GRMZM2G135498 or GRMZM2G022563 or GRMZM2G135498 or GRMZM2G124335 or GRMZM2G135498 or GRMZM2G445602 or GRMZM2G135498 or GRMZM2G164974 or GRMZM2G135498 or GRMZM2G149636 or GRMZM2G135498 or GRMZM2G003138 or GRMZM2G135498 or GRMZM2G063024 or GRMZM2G135498 or GRMZM2G380650 or GRMZM2G135498 or GRMZM2G167438 or GRMZM2G168304 or GRMZM2G160417 or GRMZM2G168304 or GRMZM2G156620 or GRMZM2G168304 or GRMZM2G477683 or GRMZM2G168304 or GRMZM2G007757 or GRMZM2G168304 or GRMZM2G569948 or GRMZM2G168304 or GRMZM5G894016 or GRMZM2G168304 or GRMZM2G003501 or GRMZM2G168304 or GRMZM2G062718 or GRMZM2G168304 or GRMZM2G409312 or GRMZM2G168304 or GRMZM2G022563 or GRMZM2G168304 or GRMZM2G124335 or GRMZM2G168304 or GRMZM2G445602 or GRMZM2G168304 or GRMZM2G164974 or GRMZM2G168304 or GRMZM2G149636 or GRMZM2G168304 or GRMZM2G003138 or GRMZM2G168304 or GRMZM2G063024 or GRMZM2G168304 or GRMZM2G380650 or GRMZM2G168304 or GRMZM2G167438 or GRMZM2G160417 or GRMZM2G156620 or GRMZM2G160417 or GRMZM2G477683 or GRMZM2G160417 or GRMZM2G007757 or GRMZM2G160417 or GRMZM2G569948 or GRMZM2G160417 or GRMZM5G894016 or GRMZM2G160417 or GRMZM2G003501 or GRMZM2G160417 or GRMZM2G062718 or GRMZM2G160417 or GRMZM2G409312 or GRMZM2G160417 or GRMZM2G022563 or GRMZM2G160417 or GRMZM2G124335 or GRMZM2G160417 or GRMZM2G445602 or GRMZM2G160417 or GRMZM2G164974 or GRMZM2G160417 or GRMZM2G149636 or GRMZM2G160417 or GRMZM2G003138 or GRMZM2G160417 or GRMZM2G063024 or GRMZM2G160417 or GRMZM2G380650 or GRMZM2G160417 or GRMZM2G167438 or GRMZM2G156620 or GRMZM2G477683 or GRMZM2G156620 or GRMZM2G007757 or GRMZM2G156620 or GRMZM2G569948 or GRMZM2G156620 or GRMZM5G894016 or GRMZM2G156620 or GRMZM2G003501 or GRMZM2G156620 or GRMZM2G062718 or GRMZM2G156620 or GRMZM2G409312 or GRMZM2G156620 or GRMZM2G022563 or GRMZM2G156620 or GRMZM2G124335 or GRMZM2G156620 or GRMZM2G445602 or GRMZM2G156620 or GRMZM2G164974 or GRMZM2G156620 or GRMZM2G149636 or GRMZM2G156620 or GRMZM2G003138 or GRMZM2G156620 or GRMZM2G063024 or GRMZM2G156620 or GRMZM2G380650 or GRMZM2G156620 or GRMZM2G167438 or GRMZM2G477683 or GRMZM2G007757 or GRMZM2G477683 or GRMZM2G569948 or GRMZM2G477683 or GRMZM5G894016 or GRMZM2G477683 or GRMZM2G003501 or GRMZM2G477683 or GRMZM2G062718 or GRMZM2G477683 or GRMZM2G409312 or GRMZM2G477683 or GRMZM2G022563 or GRMZM2G477683 or GRMZM2G124335 or GRMZM2G477683 or GRMZM2G445602 or GRMZM2G477683 or GRMZM2G164974 or GRMZM2G477683 or GRMZM2G149636 or GRMZM2G477683 or GRMZM2G003138 or GRMZM2G477683 or GRMZM2G063024 or GRMZM2G477683 or GRMZM2G380650 or GRMZM2G477683 or GRMZM2G167438 or GRMZM2G007757 or GRMZM2G569948 or GRMZM2G007757 or GRMZM5G894016 or GRMZM2G007757 or GRMZM2G003501 or GRMZM2G007757 or GRMZM2G062718 or GRMZM2G007757 or GRMZM2G409312 or GRMZM2G007757 or GRMZM2G022563 or GRMZM2G007757 or GRMZM2G124335 or GRMZM2G007757 or GRMZM2G445602 or GRMZM2G007757 or GRMZM2G164974 or GRMZM2G007757 or GRMZM2G149636 or GRMZM2G007757 or GRMZM2G003138 or GRMZM2G007757 or GRMZM2G063024 or GRMZM2G007757 or GRMZM2G380650 or GRMZM2G007757 or GRMZM2G167438 or GRMZM2G569948 or GRMZM5G894016 or GRMZM2G569948 or GRMZM2G003501 or GRMZM2G569948 or GRMZM2G062718 or GRMZM2G569948 or GRMZM2G409312 or GRMZM2G569948 or GRMZM2G022563 or GRMZM2G569948 or GRMZM2G124335 or GRMZM2G569948 or GRMZM2G445602 or GRMZM2G569948 or GRMZM2G164974 or GRMZM2G569948 or GRMZM2G149636 or GRMZM2G569948 or GRMZM2G003138 or GRMZM2G569948 or GRMZM2G063024 or GRMZM2G569948 or GRMZM2G380650 or GRMZM2G569948 or GRMZM2G167438 or GRMZM5G894016 or GRMZM2G003501 or GRMZM5G894016 or GRMZM2G062718 or GRMZM5G894016 or GRMZM2G409312 or GRMZM5G894016 or GRMZM2G022563 or GRMZM5G894016 or GRMZM2G124335 or GRMZM5G894016 or GRMZM2G445602 or GRMZM5G894016 or GRMZM2G164974 or GRMZM5G894016 or GRMZM2G149636 or GRMZM5G894016 or GRMZM2G003138 or GRMZM5G894016 or GRMZM2G063024 or GRMZM5G894016 or GRMZM2G380650 or GRMZM5G894016 or GRMZM2G167438 or GRMZM2G003501 or GRMZM2G062718 or GRMZM2G003501 or GRMZM2G409312 or GRMZM2G003501 or GRMZM2G022563 or GRMZM2G003501 or GRMZM2G124335 or GRMZM2G003501 or GRMZM2G445602 or GRMZM2G003501 or GRMZM2G164974 or GRMZM2G003501 or GRMZM2G149636 or GRMZM2G003501 or GRMZM2G003138 or GRMZM2G003501 or GRMZM2G063024 or GRMZM2G003501 or GRMZM2G380650 or GRMZM2G003501 or GRMZM2G167438 or GRMZM2G062718 or GRMZM2G409312 or GRMZM2G062718 or GRMZM2G022563 or GRMZM2G062718 or GRMZM2G124335 or GRMZM2G062718 or GRMZM2G445602 or GRMZM2G062718 or GRMZM2G164974 or GRMZM2G062718 or GRMZM2G149636 or GRMZM2G062718 or GRMZM2G003138 or GRMZM2G062718 or GRMZM2G063024 or GRMZM2G062718 or GRMZM2G380650 or GRMZM2G062718 or GRMZM2G167438 or GRMZM2G409312 or GRMZM2G022563 or GRMZM2G409312 or GRMZM2G124335 or GRMZM2G409312 or GRMZM2G445602 or GRMZM2G409312 or GRMZM2G164974 or GRMZM2G409312 or GRMZM2G149636 or GRMZM2G409312 or GRMZM2G003138 or GRMZM2G409312 or GRMZM2G063024 or GRMZM2G409312 or GRMZM2G380650 or GRMZM2G409312 or GRMZM2G167438 or GRMZM2G022563 or GRMZM2G124335 or GRMZM2G022563 or GRMZM2G445602 or GRMZM2G022563 or GRMZM2G164974 or GRMZM2G022563 or GRMZM2G149636 or GRMZM2G022563 or GRMZM2G003138 or GRMZM2G022563 or GRMZM2G063024 or GRMZM2G022563 or GRMZM2G380650 or GRMZM2G022563 or GRMZM2G167438 or GRMZM2G124335 or GRMZM2G445602 or GRMZM2G124335 or GRMZM2G164974 or GRMZM2G124335 or GRMZM2G149636 or GRMZM2G124335 or GRMZM2G003138 or GRMZM2G124335 or GRMZM2G063024 or GRMZM2G124335 or GRMZM2G380650 or GRMZM2G124335 or GRMZM2G167438 or GRMZM2G445602 or GRMZM2G164974 or GRMZM2G445602 or GRMZM2G149636 or GRMZM2G445602 or GRMZM2G003138 or GRMZM2G445602 or GRMZM2G063024 or GRMZM2G445602 or GRMZM2G380650 or GRMZM2G445602 or GRMZM2G167438 or GRMZM2G164974 or GRMZM2G149636 or GRMZM2G164974 or GRMZM2G003138 or GRMZM2G164974 or GRMZM2G063024 or GRMZM2G164974 or GRMZM2G380650 or GRMZM2G164974 or GRMZM2G167438 or GRMZM2G149636 or GRMZM2G003138 or GRMZM2G149636 or GRMZM2G063024 or GRMZM2G149636 or GRMZM2G380650 or GRMZM2G149636 or GRMZM2G167438 or GRMZM2G003138 or GRMZM2G063024 or GRMZM2G003138 or GRMZM2G380650 or GRMZM2G003138 or GRMZM2G167438 or GRMZM2G063024 or GRMZM2G380650 or GRMZM2G063024 or GRMZM2G167438 or GRMZM2G380650 or GRMZM2G167438